Naphthalene degradation in Lactobacillus plantarum (strain ATCC BAA-793 / NCIMB 8826 / WCFS1)
Subsystem of Path2Models BMID000000141951, a genome-scale metabolic model of Lactobacillus plantarum (strain ATCC BAA-793 / NCIMB 8826 / WCFS1). It holds 2 reactions and 3 genes.
The model assigns no subsystems; reactions are grouped by the KEGG pathway of their KEGG reaction, so a group may be only a fragment of its pathway. Arrows are two-way because the pipeline did not curate directions.

reaction | equation | compartment | EC | gene rule | PMID
1-hydroxymethylnaphthalene:NAD+ oxidoreductase | H(+) + NADH(2-) + 1-naphthaldehyde <=> (1-naphthyl)methanol + NAD(+) | intracellular | 1.1.1.1 | lp_1665 or lp_2873 or lp_3662 | -
(2-naphthyl)methanol:NAD+ oxidoreductase | H(+) + NADH(2-) + 2-naphthaldehyde <=> (2-naphthyl)methanol + NAD(+) | intracellular | 1.1.1.1, 1.1.1.90 | lp_1665 or lp_2873 or lp_3662 | -